One subsystem of AGORA2 Escherichia coli SMS 3 5, a genome-scale metabolic model of Escherichia coli SMS 3 5, version 2.01: 14 reactions and 15 genes.

reaction | equation | compartment | EC | gene rule | PMID
Erythrose 4-phosphate dehydrogenase | D-Erythrose 4-phosphate + H2O + NAD+ <=> 4-Phospho-D-erythronate + 2 H+ + NADH | cytosol | 1.2.1.72 | 439855.1.1911.peg | -
Erythronate 4-phosphate (4per) dehydrogenase | 4-Phospho-D-erythronate + NAD+ <=> H+ + NADH + 2-Oxo-3-hydroxy-4-phosphobutanoate | cytosol | 1.1.1.290 | 439855.1.1650_4.peg or 439855.1.2643_3.peg or 439855.1.3111_4.peg | -
O-Phospho-4-hydroxy-L-threonine:2-oxoglutarate aminotransferase | L-glutamate + 2-Oxo-3-hydroxy-4-phosphobutanoate <=> 2-Oxoglutarate + O-Phospho-4-hydroxy-L-threonine | cytosol | 2.6.1.52 | 439855.1.2369.peg | -
4-Hydroxy-L-threonine synthase | H2O + O-Phospho-4-hydroxy-L-threonine => 4-Hydroxy-L-threonine + phosphate | cytosol | 4.2.3.1 | ECSMS35_RS00020 | -
NAD-dependent threonine 4-phosphate dehydrogenase | NAD+ + O-Phospho-4-hydroxy-L-threonine <=> 2-Amino-3-oxo-4-phosphonooxybutyrate + H+ + NADH | cytosol | 1.1.1.262 | 439855.1.233_6.peg | -
4-hydroxythreonine-4-phosphate dehydrogenase | 2-Amino-3-oxo-4-phosphonooxybutyrate + H+ => 3-Amino-2-oxopropyl phosphate + CO2 | cytosol | 1.1.1.262 | - | -
pyridoxine 5-phosphate synthase | 3-Amino-2-oxopropyl phosphate + 1-deoxy-D-xylulose 5-phosphate => 2 H2O + H+ + Pyridoxine 5-phosphate + phosphate | cytosol | 2.6.99.2 | 439855.1.2878.peg | -
Pyridoxine 5-Phosphate Oxidase | O2 + Pyridoxine 5-phosphate => Hydrogen peroxide + Pyridoxal 5-phosphate | cytosol | 1.4.3.5 | 439855.1.1719.peg | -
Pyridoxal 5-Phosphate Phosphatase | H2O + Pyridoxal 5-phosphate => phosphate + Pyridoxal | cytosol | 3.1.3.74 | 439855.1.944_16.peg | -
Pyridoxal Kinase | ATP + Pyridoxal => ADP + H+ + Pyridoxal 5-phosphate | cytosol | 2.7.1.35 | 439855.1.1721_11.peg or 439855.1.2732_11.peg | -
pyridoxine 5-phosphate oxidase (anaerboic | NAD+ + Pyridoxine 5-phosphate => H+ + NADH + Pyridoxal 5-phosphate | cytosol | 1.4.3.5 | - | -
Pyridoxamine Kinase | ATP + Pyridoxamine => ADP + H+ + Pyridoxamine 5-phosphate | cytosol | 2.7.1.35 | ECSMS35_RS13020 or ECSMS35_RS07895 | -
Pyridoxamine 5-Phosphate Oxidase | H2O + O2 + Pyridoxamine 5-phosphate => Hydrogen peroxide + Ammonium + Pyridoxal 5-phosphate | cytosol | 1.4.3.5 | ECSMS35_RS07885 | -
Pyridoxine Kinase | ATP + Pyridoxine => ADP + H+ + Pyridoxine 5-phosphate | cytosol | 2.7.1.35 | ECSMS35_RS07895 or ECSMS35_RS13020 | -

Genes: ECSMS35_RS00020, 439855.1.1911.peg, 439855.1.2369.peg, 439855.1.1719.peg, 439855.1.2878.peg, 439855.1.1650_4.peg, 439855.1.2643_3.peg, 439855.1.3111_4.peg, 439855.1.233_6.peg, ECSMS35_RS07885, ECSMS35_RS13020, ECSMS35_RS07895, 439855.1.1721_11.peg, 439855.1.2732_11.peg, 439855.1.944_16.peg

Subsystem: Vitamin B6 metabolism